One subsystem of test (arendma/Crekapp), a genome-scale metabolic model of an organism or community that the file does not name: 305 reactions and 28 genes (part 2 of 3).

106. malonyl-CoA:[acyl-carrier-protein] S-malonyltransferase (reversible) (No1)
   0.00023148 prot_Q6UKY5 [cytosol] + 0.00023148 prot_A0A2K3CY26 [cytosol] + pmet_MCOATA_REV [chloroplast] → acyl carrier protein [chloroplast] + Malonyl-CoA [chloroplast]
   Genes: Q6UKY5 and A0A2K3CY26

107. acetyl-CoA carboxylase (biotin-dependent) (reversible) (arm)
   Holo-[carboxylase] + Malonyl-CoA → pmet_ACCOAC_REV  (chloroplast)
   Genes: (A8JDA7 and A0A2K3D1L8) or (A0A2K3DHE0 and A0A2K3D1L8) or (A8JDA7 and A8J646) or (A0A2K3DHE0 and A8J646) or (A8JDA7 and A0A2K3DGE7) or (A0A2K3DHE0 and A0A2K3DGE7)

108. acetyl-CoA carboxylase (biotin-dependent) (reversible) (No1)
   2.9488e-06 prot_A0A2K3D1L8 [cytosol] + 2.9488e-06 prot_A8JDA7 [cytosol] + pmet_ACCOAC_REV [chloroplast] → Acetyl-CoA [chloroplast] + Carboxybiotin-carboxyl-carrier protein [chloroplast] + H+ [chloroplast]
   Genes: A8JDA7 and A0A2K3D1L8

109. acetyl-CoA carboxylase (biotin-dependent) (arm)
   Acetyl-CoA + Carboxybiotin-carboxyl-carrier protein + H+ → pmet_ACCOAC  (chloroplast)
   Genes: (A8JDA7 and A0A2K3D1L8) or (A0A2K3DHE0 and A0A2K3D1L8) or (A8JDA7 and A8J646) or (A0A2K3DHE0 and A8J646) or (A8JDA7 and A0A2K3DGE7) or (A0A2K3DHE0 and A0A2K3DGE7)

110. acetyl-CoA carboxylase (biotin-dependent) (No1)
   pmet_ACCOAC [chloroplast] + 2.354e-05 prot_A0A2K3D1L8 [cytosol] + 2.354e-05 prot_A8JDA7 [cytosol] → Holo-[carboxylase] [chloroplast] + Malonyl-CoA [chloroplast]
   Genes: A8JDA7 and A0A2K3D1L8

111. biotin carboxylase (arm)
   ATP + Holo-[carboxylase] + Bicarbonate → pmet_BTNC  (chloroplast)
   Genes: (A0A2K3DGE7 and A0A2K3DHE0) or (A0A2K3DGE7 and A8JDA7)

112. biotin carboxylase (No1)
   0.0017921 prot_A0A2K3DHE0 [cytosol] + 0.0017921 prot_A0A2K3DGE7 [cytosol] + pmet_BTNC [chloroplast] → ADP [chloroplast] + Carboxybiotin-carboxyl-carrier protein [chloroplast] + H+ [chloroplast] + Phosphate [chloroplast]
   Genes: A0A2K3DGE7 and A0A2K3DHE0

113. biotin carboxylase (No2)
   0.00022584 prot_A8JDA7 [cytosol] + 0.00022584 prot_A0A2K3DGE7 [cytosol] + pmet_BTNC [chloroplast] → ADP [chloroplast] + Carboxybiotin-carboxyl-carrier protein [chloroplast] + H+ [chloroplast] + Phosphate [chloroplast]
   Genes: A0A2K3DGE7 and A8JDA7

114. acetyl-CoA carboxylase (biotin-dependent) (No2)
   pmet_ACCOAC [chloroplast] + 2.354e-05 prot_A0A2K3D1L8 [cytosol] + 2.354e-05 prot_A0A2K3DHE0 [cytosol] → Holo-[carboxylase] [chloroplast] + Malonyl-CoA [chloroplast]
   Genes: A0A2K3DHE0 and A0A2K3D1L8

115. acetyl-CoA carboxylase (biotin-dependent) (No3)
   pmet_ACCOAC [chloroplast] + 2.9488e-06 prot_A8JDA7 [cytosol] + 2.9488e-06 prot_A8J646 [cytosol] → Holo-[carboxylase] [chloroplast] + Malonyl-CoA [chloroplast]
   Genes: A8JDA7 and A8J646

116. acetyl-CoA carboxylase (biotin-dependent) (No4)
   pmet_ACCOAC [chloroplast] + 2.354e-05 prot_A0A2K3DHE0 [cytosol] + 2.354e-05 prot_A8J646 [cytosol] → Holo-[carboxylase] [chloroplast] + Malonyl-CoA [chloroplast]
   Genes: A0A2K3DHE0 and A8J646

117. acetyl-CoA carboxylase (biotin-dependent) (No5)
   pmet_ACCOAC [chloroplast] + 2.354e-05 prot_A8JDA7 [cytosol] + 2.354e-05 prot_A0A2K3DGE7 [cytosol] → Holo-[carboxylase] [chloroplast] + Malonyl-CoA [chloroplast]
   Genes: A8JDA7 and A0A2K3DGE7

118. acetyl-CoA carboxylase (biotin-dependent) (No6)
   pmet_ACCOAC [chloroplast] + 2.354e-05 prot_A0A2K3DHE0 [cytosol] + 2.354e-05 prot_A0A2K3DGE7 [cytosol] → Holo-[carboxylase] [chloroplast] + Malonyl-CoA [chloroplast]
   Genes: A0A2K3DHE0 and A0A2K3DGE7

119. acetyl-CoA carboxylase (biotin-dependent) (reversible) (No2)
   2.354e-05 prot_A0A2K3D1L8 [cytosol] + 2.354e-05 prot_A0A2K3DHE0 [cytosol] + pmet_ACCOAC_REV [chloroplast] → Acetyl-CoA [chloroplast] + Carboxybiotin-carboxyl-carrier protein [chloroplast] + H+ [chloroplast]
   Genes: A0A2K3DHE0 and A0A2K3D1L8

120. acetyl-CoA carboxylase (biotin-dependent) (reversible) (No3)
   2.9488e-06 prot_A8JDA7 [cytosol] + 2.9488e-06 prot_A8J646 [cytosol] + pmet_ACCOAC_REV [chloroplast] → Acetyl-CoA [chloroplast] + Carboxybiotin-carboxyl-carrier protein [chloroplast] + H+ [chloroplast]
   Genes: A8JDA7 and A8J646

121. acetyl-CoA carboxylase (biotin-dependent) (reversible) (No4)
   2.9488e-06 prot_A0A2K3DHE0 [cytosol] + 2.9488e-06 prot_A8J646 [cytosol] + pmet_ACCOAC_REV [chloroplast] → Acetyl-CoA [chloroplast] + Carboxybiotin-carboxyl-carrier protein [chloroplast] + H+ [chloroplast]
   Genes: A0A2K3DHE0 and A8J646

122. acetyl-CoA carboxylase (biotin-dependent) (reversible) (No5)
   1.6653e-05 prot_A8JDA7 [cytosol] + 1.6653e-05 prot_A0A2K3DGE7 [cytosol] + pmet_ACCOAC_REV [chloroplast] → Acetyl-CoA [chloroplast] + Carboxybiotin-carboxyl-carrier protein [chloroplast] + H+ [chloroplast]
   Genes: A8JDA7 and A0A2K3DGE7

123. acetyl-CoA carboxylase (biotin-dependent) (reversible) (No6)
   2.354e-05 prot_A0A2K3DHE0 [cytosol] + 2.354e-05 prot_A0A2K3DGE7 [cytosol] + pmet_ACCOAC_REV [chloroplast] → Acetyl-CoA [chloroplast] + Carboxybiotin-carboxyl-carrier protein [chloroplast] + H+ [chloroplast]
   Genes: A0A2K3DHE0 and A0A2K3DGE7

124. malonyl-CoA:[acyl-carrier-protein] S-malonyltransferase (reversible) (No2)
   5.3112e-05 prot_A0A2K3CQF4 [cytosol] + 5.3112e-05 prot_Q6UKY5 [cytosol] + pmet_MCOATA_REV [chloroplast] → acyl carrier protein [chloroplast] + Malonyl-CoA [chloroplast]
   Genes: Q6UKY5 and A0A2K3CQF4

125. malonyl-CoA:[acyl-carrier-protein] S-malonyltransferase (reversible) (No3)
   0.00023148 prot_Q6UKY5 [cytosol] + 0.00023148 prot_A0A2K3E123 [cytosol] + pmet_MCOATA_REV [chloroplast] → acyl carrier protein [chloroplast] + Malonyl-CoA [chloroplast]
   Genes: Q6UKY5 and A0A2K3E123

126. malonyl-CoA:[acyl-carrier-protein] S-malonyltransferase (No2)
   0.00030193 prot_A0A2K3CQF4 [cytosol] + 0.00030193 prot_Q6UKY5 [cytosol] + pmet_MCOATA [chloroplast] → CoA [chloroplast] + Malonyl-[acyl-carrier protein] [chloroplast]
   Genes: Q6UKY5 and A0A2K3CQF4

127. malonyl-CoA:[acyl-carrier-protein] S-malonyltransferase (No3)
   2.7778e-06 prot_Q6UKY5 [cytosol] + pmet_MCOATA [chloroplast] + 2.7778e-06 prot_A0A2K3E123 [cytosol] → CoA [chloroplast] + Malonyl-[acyl-carrier protein] [chloroplast]
   Genes: Q6UKY5 and A0A2K3E123

128. oleoyl-[acyl-carrier-protein] hydrolase ((9Z)-n-C18:1) (No2)
   7.0681e-08 prot_Q6UKY5 [cytosol] + 7.0681e-08 prot_A0A2K3DDP2 [cytosol] + pmet_FA1819ZACPH [chloroplast] → acyl carrier protein [chloroplast] + H+ [chloroplast] + octadecenoate (18:1(9Z)) [chloroplast]
   Genes: Q6UKY5 and A0A2K3DDP2

129. stearoyl-[acyl-carrier-protein] delta9-desaturase ((9Z)-n-C18:1) (No2)
   0.00034 prot_Q6UKY5 [cytosol] + pmet_ACP1819ZD9DS [chloroplast] → Reduced ferredoxin [chloroplast] + 2 H2O [chloroplast] + 4 NADP+ [chloroplast] + cis-octadec-9-enoyl-[acyl-carrier protein] ((9Z)-n-C18:1) [chloroplast]
   Genes: Q6UKY5

130. stearoyl-[acyl-carrier-protein] delta9-desaturase ((9Z)-n-C18:1) (No3)
   0.00034 prot_Q6UKY5 [cytosol] + 0.00034 prot_A8IQB8 [cytosol] + 0.00034 prot_Q2HZ22 [cytosol] + pmet_ACP1819ZD9DS [chloroplast] → Reduced ferredoxin [chloroplast] + 2 H2O [chloroplast] + 4 NADP+ [chloroplast] + cis-octadec-9-enoyl-[acyl-carrier protein] ((9Z)-n-C18:1) [chloroplast]
   Genes: Q6UKY5 and A8IQB8 and Q2HZ22

131. stearoyl-[acyl-carrier-protein] delta9-desaturase ((9Z)-n-C18:1) (No4)
   0.00034 prot_Q6UKY5 [cytosol] + 0.00034 prot_Q2HZ22 [cytosol] + pmet_ACP1819ZD9DS [chloroplast] → Reduced ferredoxin [chloroplast] + 2 H2O [chloroplast] + 4 NADP+ [chloroplast] + cis-octadec-9-enoyl-[acyl-carrier protein] ((9Z)-n-C18:1) [chloroplast]
   Genes: Q6UKY5 and Q2HZ22

132. stearoyl-[acyl-carrier-protein] delta9-desaturase ((9Z)-n-C18:1) (No5)
   0.00034 prot_Q6UKY5 [cytosol] + 0.00034 prot_A8IQB8 [cytosol] + 0.00034 prot_Q2HZ24 [cytosol] + pmet_ACP1819ZD9DS [chloroplast] → Reduced ferredoxin [chloroplast] + 2 H2O [chloroplast] + 4 NADP+ [chloroplast] + cis-octadec-9-enoyl-[acyl-carrier protein] ((9Z)-n-C18:1) [chloroplast]
   Genes: Q6UKY5 and A8IQB8

133. stearoyl-[acyl-carrier-protein] delta9-desaturase ((9Z)-n-C18:1) (No6)
   0.00034 prot_Q6UKY5 [cytosol] + 0.00034 prot_Q2HZ24 [cytosol] + pmet_ACP1819ZD9DS [chloroplast] → Reduced ferredoxin [chloroplast] + 2 H2O [chloroplast] + 4 NADP+ [chloroplast] + cis-octadec-9-enoyl-[acyl-carrier protein] ((9Z)-n-C18:1) [chloroplast]
   Genes: Q6UKY5

134. stearoyl-[acyl-carrier-protein] delta9-desaturase ((9Z)-n-C18:1) (No7)
   0.00034 prot_Q6UKY5 [cytosol] + 0.00034 prot_A8IQB8 [cytosol] + 0.00034 prot_Q2HZ23 [cytosol] + pmet_ACP1819ZD9DS [chloroplast] → Reduced ferredoxin [chloroplast] + 2 H2O [chloroplast] + 4 NADP+ [chloroplast] + cis-octadec-9-enoyl-[acyl-carrier protein] ((9Z)-n-C18:1) [chloroplast]
   Genes: Q6UKY5 and A8IQB8 and Q2HZ24

135. stearoyl-[acyl-carrier-protein] delta9-desaturase ((9Z)-n-C18:1) (No8)
   0.00034 prot_Q6UKY5 [cytosol] + 0.00034 prot_Q2HZ23 [cytosol] + pmet_ACP1819ZD9DS [chloroplast] → Reduced ferredoxin [chloroplast] + 2 H2O [chloroplast] + 4 NADP+ [chloroplast] + cis-octadec-9-enoyl-[acyl-carrier protein] ((9Z)-n-C18:1) [chloroplast]
   Genes: Q6UKY5 and Q2HZ24

136. fatty-acyl-ACP hydrolase (n-C18:0) (arm)
   H2O + Octadecanoyl-ACP (n-C18:0ACP) → pmet_FA180ACPHi  (chloroplast)
   Genes: (Q6UKY5 and A0A2K3CQF4) or (Q6UKY5 and A8HY17) or (Q6UKY5 and A0A2K3DDP2)

137. fatty-acyl-ACP hydrolase (n-C18:0) (No1)
   7.1408e-08 prot_A0A2K3CQF4 [cytosol] + 7.1408e-08 prot_Q6UKY5 [cytosol] + pmet_FA180ACPHi [chloroplast] → acyl carrier protein [chloroplast] + H+ [chloroplast] + octadecanoate (n-C18:0) [chloroplast]
   Genes: Q6UKY5 and A0A2K3CQF4

138. fatty-acyl-ACP hydrolase (n-C18:0) (No2)
   7.0681e-08 prot_Q6UKY5 [cytosol] + 7.0681e-08 prot_A8HY17 [cytosol] + pmet_FA180ACPHi [chloroplast] → acyl carrier protein [chloroplast] + H+ [chloroplast] + octadecanoate (n-C18:0) [chloroplast]
   Genes: Q6UKY5 and A8HY17

139. fatty-acyl-ACP hydrolase (n-C18:0) (No3)
   7.0681e-08 prot_Q6UKY5 [cytosol] + 7.0681e-08 prot_A0A2K3DDP2 [cytosol] + pmet_FA180ACPHi [chloroplast] → acyl carrier protein [chloroplast] + H+ [chloroplast] + octadecanoate (n-C18:0) [chloroplast]
   Genes: Q6UKY5 and A0A2K3DDP2

140. enoyl-[acyl-carrier-protein] reductase (NADH) (n-C18:0) (No2)
   7.1408e-08 prot_Q6UKY5 [cytosol] + 7.1408e-08 prot_A0A2K3DQI2 [cytosol] + pmet_EAR180x [chloroplast] → NAD+ [chloroplast] + Octadecanoyl-ACP (n-C18:0ACP) [chloroplast]
   Genes: Q6UKY5 and A0A2K3DQI2

141. 3-oxoacyl-[acyl-carrier-protein] reductase (n-C18:0) (No2)
   8.0585e-07 prot_Q84X75 [cytosol] + 8.0585e-07 prot_Q6UKY5 [cytosol] + pmet_3OAR180 [chloroplast] → (R)-3-Hydroxyoctadecanoyl-[acyl-carrier protein] [chloroplast] + NADP+ [chloroplast]
   Genes: Q6UKY5 and Q84X75

142. 3-oxoacyl-[acyl-carrier-protein] reductase (n-C18:0) (No3)
   7.1408e-08 prot_A8JBX4 [cytosol] + 7.1408e-08 prot_Q6UKY5 [cytosol] + pmet_3OAR180 [chloroplast] → (R)-3-Hydroxyoctadecanoyl-[acyl-carrier protein] [chloroplast] + NADP+ [chloroplast]
   Genes: Q6UKY5 and A8JBX4

143. 3-oxoacyl-[acyl-carrier-protein] reductase (n-C18:0) (No4)
   7.1408e-08 prot_A8HN44 [cytosol] + 7.1408e-08 prot_Q6UKY5 [cytosol] + pmet_3OAR180 [chloroplast] → (R)-3-Hydroxyoctadecanoyl-[acyl-carrier protein] [chloroplast] + NADP+ [chloroplast]
   Genes: Q6UKY5 and A8HN44

144. 3-oxoacyl-[acyl-carrier-protein] synthase (n-C18:0) (No2)
   0.0034722 prot_A0A2K3CQF4 [cytosol] + 0.0034722 prot_Q6UKY5 [cytosol] + pmet_3OAS180 [chloroplast] → 3-Oxooctadecanoyl-[acyl-carrier protein] [chloroplast] + acyl carrier protein [chloroplast] + CO2 [chloroplast]
   Genes: Q6UKY5 and A0A2K3CQF4

145. 3-oxoacyl-[acyl-carrier-protein] synthase (n-C18:0) (No3)
   0.0034722 prot_A0A2K3DTB8 [cytosol] + 0.0034722 prot_Q6UKY5 [cytosol] + pmet_3OAS180 [chloroplast] → 3-Oxooctadecanoyl-[acyl-carrier protein] [chloroplast] + acyl carrier protein [chloroplast] + CO2 [chloroplast]
   Genes: Q6UKY5 and A0A2K3DTB8

146. 3-oxoacyl-[acyl-carrier-protein] synthase (n-C18:0) (No4)
   0.0034722 prot_A8JCK1 [cytosol] + 0.0034722 prot_Q6UKY5 [cytosol] + pmet_3OAS180 [chloroplast] → 3-Oxooctadecanoyl-[acyl-carrier protein] [chloroplast] + acyl carrier protein [chloroplast] + CO2 [chloroplast]
   Genes: Q6UKY5 and A8JCK1

147. 3-oxoacyl-[acyl-carrier-protein] synthase (n-C18:0) (No5)
   0.0034722 prot_A0A2K3D7U3 [cytosol] + 0.0034722 prot_Q6UKY5 [cytosol] + pmet_3OAS180 [chloroplast] → 3-Oxooctadecanoyl-[acyl-carrier protein] [chloroplast] + acyl carrier protein [chloroplast] + CO2 [chloroplast]
   Genes: Q6UKY5 and A0A2K3D7U3

148. acyl-[acyl-carrier-protein] delta9-desaturase ((9Z)-n-C16:1) (arm)
   Oxidized ferredoxin + 4 NADPH + O2 + Palmitoyl-ACP (n-C16:0ACP) → pmet_ACP1619ZD9DS  (chloroplast)
   Genes: (Q6UKY5 and A8IQB8 and A0A2K3CTD8) or (Q6UKY5 and A0A2K3CYP5 and A0A2K3CTD8) or (Q6UKY5 and A8IQB8 and Q2HZ22) or (Q6UKY5 and A0A2K3CYP5 and Q2HZ22) or (Q6UKY5 and A8IQB8 and Q2HZ21) or (Q6UKY5 and A0A2K3CYP5 and Q2HZ21) or (Q6UKY5 and A8IQB8 and Q2HZ24) or (Q6UKY5 and A0A2K3CYP5 and Q2HZ24) or (Q6UKY5 and A8IQB8 and Q2HZ23) or (Q6UKY5 and A0A2K3CYP5 and Q2HZ23)

149. acyl-[acyl-carrier-protein] delta9-desaturase ((9Z)-n-C16:1) (No1)
   0.00034 prot_Q6UKY5 [cytosol] + pmet_ACP1619ZD9DS [chloroplast] + 0.00034 prot_A8IQB8 [cytosol] → Reduced ferredoxin [chloroplast] + 2 H2O [chloroplast] + cis-hexadec-9-enoyl-[acyl-carrier protein] ((9Z)-n-C16:1) [chloroplast] + 4 NADP+ [chloroplast]
   Genes: Q6UKY5 and A8IQB8

150. fatty-acyl-ACP hydrolase ((9Z)-n-C16:1) (arm)
   H2O + cis-hexadec-9-enoyl-[acyl-carrier protein] ((9Z)-n-C16:1) → pmet_FA161ACPHi  (chloroplast)
   Genes: (Q6UKY5 and A8HY17) or (Q6UKY5 and A0A2K3DDP2)

151. fatty-acyl-ACP hydrolase ((9Z)-n-C16:1) (No1)
   7.0681e-08 prot_Q6UKY5 [cytosol] + 7.0681e-08 prot_A8HY17 [cytosol] + pmet_FA161ACPHi [chloroplast] → acyl carrier protein [chloroplast] + H+ [chloroplast] + Hexadecenoate (16:1(9Z)) [chloroplast]
   Genes: Q6UKY5 and A8HY17

152. fatty-acyl-ACP hydrolase ((9Z)-n-C16:1) (No2)
   7.0681e-08 prot_Q6UKY5 [cytosol] + 7.0681e-08 prot_A0A2K3DDP2 [cytosol] + pmet_FA161ACPHi [chloroplast] → acyl carrier protein [chloroplast] + H+ [chloroplast] + Hexadecenoate (16:1(9Z)) [chloroplast]
   Genes: Q6UKY5 and A0A2K3DDP2

153. acyl-[acyl-carrier-protein] delta9-desaturase ((9Z)-n-C16:1) (No2)
   0.00034 prot_Q6UKY5 [cytosol] + pmet_ACP1619ZD9DS [chloroplast] → Reduced ferredoxin [chloroplast] + 2 H2O [chloroplast] + cis-hexadec-9-enoyl-[acyl-carrier protein] ((9Z)-n-C16:1) [chloroplast] + 4 NADP+ [chloroplast]
   Genes: Q6UKY5

154. acyl-[acyl-carrier-protein] delta9-desaturase ((9Z)-n-C16:1) (No3)
   0.00034 prot_Q6UKY5 [cytosol] + pmet_ACP1619ZD9DS [chloroplast] + 0.00034 prot_A8IQB8 [cytosol] + 0.00034 prot_Q2HZ22 [cytosol] → Reduced ferredoxin [chloroplast] + 2 H2O [chloroplast] + cis-hexadec-9-enoyl-[acyl-carrier protein] ((9Z)-n-C16:1) [chloroplast] + 4 NADP+ [chloroplast]
   Genes: Q6UKY5 and A8IQB8 and Q2HZ22

155. acyl-[acyl-carrier-protein] delta9-desaturase ((9Z)-n-C16:1) (No4)
   0.00034 prot_Q6UKY5 [cytosol] + pmet_ACP1619ZD9DS [chloroplast] + 0.00034 prot_Q2HZ22 [cytosol] → Reduced ferredoxin [chloroplast] + 2 H2O [chloroplast] + cis-hexadec-9-enoyl-[acyl-carrier protein] ((9Z)-n-C16:1) [chloroplast] + 4 NADP+ [chloroplast]
   Genes: Q6UKY5 and Q2HZ22

156. acyl-[acyl-carrier-protein] delta9-desaturase ((9Z)-n-C16:1) (No5)
   0.00034 prot_Q6UKY5 [cytosol] + pmet_ACP1619ZD9DS [chloroplast] + 0.00034 prot_A8IQB8 [cytosol] + 0.00034 prot_Q2HZ24 [cytosol] → Reduced ferredoxin [chloroplast] + 2 H2O [chloroplast] + cis-hexadec-9-enoyl-[acyl-carrier protein] ((9Z)-n-C16:1) [chloroplast] + 4 NADP+ [chloroplast]
   Genes: Q6UKY5 and A8IQB8

157. acyl-[acyl-carrier-protein] delta9-desaturase ((9Z)-n-C16:1) (No6)
   0.00034 prot_Q6UKY5 [cytosol] + pmet_ACP1619ZD9DS [chloroplast] + 0.00034 prot_Q2HZ24 [cytosol] → Reduced ferredoxin [chloroplast] + 2 H2O [chloroplast] + cis-hexadec-9-enoyl-[acyl-carrier protein] ((9Z)-n-C16:1) [chloroplast] + 4 NADP+ [chloroplast]
   Genes: Q6UKY5

158. acyl-[acyl-carrier-protein] delta9-desaturase ((9Z)-n-C16:1) (No7)
   0.00034 prot_Q6UKY5 [cytosol] + pmet_ACP1619ZD9DS [chloroplast] + 0.00034 prot_A8IQB8 [cytosol] + 0.00034 prot_Q2HZ23 [cytosol] → Reduced ferredoxin [chloroplast] + 2 H2O [chloroplast] + cis-hexadec-9-enoyl-[acyl-carrier protein] ((9Z)-n-C16:1) [chloroplast] + 4 NADP+ [chloroplast]
   Genes: Q6UKY5 and A8IQB8 and Q2HZ24

159. acyl-[acyl-carrier-protein] delta9-desaturase ((9Z)-n-C16:1) (No8)
   0.00034 prot_Q6UKY5 [cytosol] + pmet_ACP1619ZD9DS [chloroplast] + 0.00034 prot_Q2HZ23 [cytosol] → Reduced ferredoxin [chloroplast] + 2 H2O [chloroplast] + cis-hexadec-9-enoyl-[acyl-carrier protein] ((9Z)-n-C16:1) [chloroplast] + 4 NADP+ [chloroplast]
   Genes: Q6UKY5 and Q2HZ24

160. fatty-acyl-ACP hydrolase (n-C16:0) (arm)
   H2O + Palmitoyl-ACP (n-C16:0ACP) → pmet_FA160ACPHi  (chloroplast)
   Genes: (Q6UKY5 and A0A2K3CQF4) or (Q6UKY5 and A8HY17) or (Q6UKY5 and A0A2K3DDP2)

161. fatty-acyl-ACP hydrolase (n-C16:0) (No1)
   7.1408e-08 prot_A0A2K3CQF4 [cytosol] + 7.1408e-08 prot_Q6UKY5 [cytosol] + pmet_FA160ACPHi [chloroplast] → acyl carrier protein [chloroplast] + H+ [chloroplast] + Hexadecanoate (n-C16:0) [chloroplast]
   Genes: Q6UKY5 and A0A2K3CQF4

162. fatty-acyl-ACP hydrolase (n-C16:0) (No2)
   7.0681e-08 prot_Q6UKY5 [cytosol] + 7.0681e-08 prot_A8HY17 [cytosol] + pmet_FA160ACPHi [chloroplast] → acyl carrier protein [chloroplast] + H+ [chloroplast] + Hexadecanoate (n-C16:0) [chloroplast]
   Genes: Q6UKY5 and A8HY17

163. fatty-acyl-ACP hydrolase (n-C16:0) (No3)
   7.0681e-08 prot_Q6UKY5 [cytosol] + 7.0681e-08 prot_A0A2K3DDP2 [cytosol] + pmet_FA160ACPHi [chloroplast] → acyl carrier protein [chloroplast] + H+ [chloroplast] + Hexadecanoate (n-C16:0) [chloroplast]
   Genes: Q6UKY5 and A0A2K3DDP2

164. enoyl-[acyl-carrier-protein] reductase (NADH) (n-C16:0) (No2)
   7.1408e-08 prot_Q6UKY5 [cytosol] + 7.1408e-08 prot_A0A2K3DQI2 [cytosol] + pmet_EAR160x [chloroplast] → NAD+ [chloroplast] + Palmitoyl-ACP (n-C16:0ACP) [chloroplast]
   Genes: Q6UKY5 and A0A2K3DQI2

165. enoyl-[acyl-carrier-protein] reductase (NADPH) (n-C16:0) (arm)
   H+ + NADPH + trans-Hexadec-2-enoyl-[acyl-carrier protein] → pmet_EAR160y  (chloroplast)
   Genes: (Q6UKY5 and A0A2K3E708) or (Q6UKY5 and A0A2K3CQF4)

166. enoyl-[acyl-carrier-protein] reductase (NADPH) (n-C16:0) (No1)
   7.1408e-08 prot_Q6UKY5 [cytosol] + 7.1408e-08 prot_A0A2K3E708 [cytosol] + pmet_EAR160y [chloroplast] → NADP+ [chloroplast] + Palmitoyl-ACP (n-C16:0ACP) [chloroplast]
   Genes: Q6UKY5 and A0A2K3E708

167. enoyl-[acyl-carrier-protein] reductase (NADPH) (n-C16:0) (No2)
   7.1408e-08 prot_A0A2K3CQF4 [cytosol] + 7.1408e-08 prot_Q6UKY5 [cytosol] + pmet_EAR160y [chloroplast] → NADP+ [chloroplast] + Palmitoyl-ACP (n-C16:0ACP) [chloroplast]
   Genes: Q6UKY5 and A0A2K3CQF4

168. 3-hydroxyacyl-[acyl-carrier-protein] dehydratase (n-C16:0) (reversible) (No1)
   H2O [chloroplast] + trans-Hexadec-2-enoyl-[acyl-carrier protein] [chloroplast] + 7.1408e-08 prot_A0A2K3CQF4 [cytosol] + 7.1408e-08 prot_Q6UKY5 [cytosol] → R-3-hydroxypalmitoyl-[acyl-carrier protein] [chloroplast]
   Genes: Q6UKY5 and A0A2K3CQF4

169. 3-oxoacyl-[acyl-carrier-protein] reductase (n-C16:0) (reversible) (arm)
   R-3-hydroxypalmitoyl-[acyl-carrier protein] + NADP+ → pmet_3OAR160_REV  (chloroplast)
   Genes: (Q6UKY5 and A0A2K3CQF4) or (Q6UKY5 and Q84X75) or (Q6UKY5 and A8JBX4) or (Q6UKY5 and A8HN44)

170. 3-oxoacyl-[acyl-carrier-protein] reductase (n-C16:0) (reversible) (No1)
   7.1408e-08 prot_A0A2K3CQF4 [cytosol] + 7.1408e-08 prot_Q6UKY5 [cytosol] + pmet_3OAR160_REV [chloroplast] → 3-Oxohexadecanoyl-[acyl-carrier protein] [chloroplast] + H+ [chloroplast] + NADPH [chloroplast]
   Genes: Q6UKY5 and A0A2K3CQF4

171. 3-oxoacyl-[acyl-carrier-protein] reductase (n-C16:0) (reversible) (No2)
   8.0585e-07 prot_Q84X75 [cytosol] + 8.0585e-07 prot_Q6UKY5 [cytosol] + pmet_3OAR160_REV [chloroplast] → 3-Oxohexadecanoyl-[acyl-carrier protein] [chloroplast] + H+ [chloroplast] + NADPH [chloroplast]
   Genes: Q6UKY5 and Q84X75

172. 3-oxoacyl-[acyl-carrier-protein] reductase (n-C16:0) (reversible) (No3)
   7.1408e-08 prot_A8JBX4 [cytosol] + 7.1408e-08 prot_Q6UKY5 [cytosol] + pmet_3OAR160_REV [chloroplast] → 3-Oxohexadecanoyl-[acyl-carrier protein] [chloroplast] + H+ [chloroplast] + NADPH [chloroplast]
   Genes: Q6UKY5 and A8JBX4

173. 3-oxoacyl-[acyl-carrier-protein] reductase (n-C16:0) (reversible) (No4)
   7.1408e-08 prot_A8HN44 [cytosol] + 7.1408e-08 prot_Q6UKY5 [cytosol] + pmet_3OAR160_REV [chloroplast] → 3-Oxohexadecanoyl-[acyl-carrier protein] [chloroplast] + H+ [chloroplast] + NADPH [chloroplast]
   Genes: Q6UKY5 and A8HN44

174. 3-oxoacyl-[acyl-carrier-protein] reductase (n-C16:0) (No2)
   8.0585e-07 prot_Q84X75 [cytosol] + 8.0585e-07 prot_Q6UKY5 [cytosol] + pmet_3OAR160 [chloroplast] → R-3-hydroxypalmitoyl-[acyl-carrier protein] [chloroplast] + NADP+ [chloroplast]
   Genes: Q6UKY5 and Q84X75

175. 3-oxoacyl-[acyl-carrier-protein] reductase (n-C16:0) (No3)
   7.1408e-08 prot_A8JBX4 [cytosol] + 7.1408e-08 prot_Q6UKY5 [cytosol] + pmet_3OAR160 [chloroplast] → R-3-hydroxypalmitoyl-[acyl-carrier protein] [chloroplast] + NADP+ [chloroplast]
   Genes: Q6UKY5 and A8JBX4

176. 3-oxoacyl-[acyl-carrier-protein] reductase (n-C16:0) (No4)
   7.1408e-08 prot_A8HN44 [cytosol] + 7.1408e-08 prot_Q6UKY5 [cytosol] + pmet_3OAR160 [chloroplast] → R-3-hydroxypalmitoyl-[acyl-carrier protein] [chloroplast] + NADP+ [chloroplast]
   Genes: Q6UKY5 and A8HN44

177. 3-oxoacyl-[acyl-carrier-protein] synthase (n-C16:0) (No2)
   0.0034722 prot_A0A2K3CQF4 [cytosol] + 0.0034722 prot_Q6UKY5 [cytosol] + pmet_3OAS160 [chloroplast] → 3-Oxohexadecanoyl-[acyl-carrier protein] [chloroplast] + acyl carrier protein [chloroplast] + CO2 [chloroplast]
   Genes: Q6UKY5 and A0A2K3CQF4

178. 3-oxoacyl-[acyl-carrier-protein] synthase (n-C16:0) (No3)
   0.0034722 prot_A0A2K3DTB8 [cytosol] + 0.0034722 prot_Q6UKY5 [cytosol] + pmet_3OAS160 [chloroplast] → 3-Oxohexadecanoyl-[acyl-carrier protein] [chloroplast] + acyl carrier protein [chloroplast] + CO2 [chloroplast]
   Genes: Q6UKY5 and A0A2K3DTB8

179. 3-oxoacyl-[acyl-carrier-protein] synthase (n-C16:0) (No4)
   0.0034722 prot_A8JCK1 [cytosol] + 0.0034722 prot_Q6UKY5 [cytosol] + pmet_3OAS160 [chloroplast] → 3-Oxohexadecanoyl-[acyl-carrier protein] [chloroplast] + acyl carrier protein [chloroplast] + CO2 [chloroplast]
   Genes: Q6UKY5 and A8JCK1

180. 3-oxoacyl-[acyl-carrier-protein] synthase (n-C16:0) (No5)
   0.0034722 prot_A0A2K3D7U3 [cytosol] + 0.0034722 prot_Q6UKY5 [cytosol] + pmet_3OAS160 [chloroplast] → 3-Oxohexadecanoyl-[acyl-carrier protein] [chloroplast] + acyl carrier protein [chloroplast] + CO2 [chloroplast]
   Genes: Q6UKY5 and A0A2K3D7U3

181. fatty-acyl-ACP hydrolase (n-C14:0) (arm)
   H2O + Myristoyl-ACP (n-C14:0ACP) → pmet_FA140ACPHi  (chloroplast)
   Genes: (Q6UKY5 and A8HY17) or (Q6UKY5 and A0A2K3DDP2)

182. fatty-acyl-ACP hydrolase (n-C14:0) (No1)
   7.0681e-08 prot_Q6UKY5 [cytosol] + 7.0681e-08 prot_A8HY17 [cytosol] + pmet_FA140ACPHi [chloroplast] → acyl carrier protein [chloroplast] + H+ [chloroplast] + tetradecanoate (n-C14:0) [chloroplast]
   Genes: Q6UKY5 and A8HY17

183. fatty-acyl-ACP hydrolase (n-C14:0) (No2)
   7.0681e-08 prot_Q6UKY5 [cytosol] + 7.0681e-08 prot_A0A2K3DDP2 [cytosol] + pmet_FA140ACPHi [chloroplast] → acyl carrier protein [chloroplast] + H+ [chloroplast] + tetradecanoate (n-C14:0) [chloroplast]
   Genes: Q6UKY5 and A0A2K3DDP2

184. enoyl-[acyl-carrier-protein] reductase (NADH) (n-C14:0) (No2)
   7.1408e-08 prot_Q6UKY5 [cytosol] + 7.1408e-08 prot_A0A2K3DQI2 [cytosol] + pmet_EAR140x [chloroplast] → Myristoyl-ACP (n-C14:0ACP) [chloroplast] + NAD+ [chloroplast]
   Genes: Q6UKY5 and A0A2K3DQI2

185. enoyl-[acyl-carrier-protein] reductase (NADPH) (n-C14:0) (arm)
   H+ + NADPH + trans-Tetradec-2-enoyl-[acyl-carrier protein] → pmet_EAR140y  (chloroplast)
   Genes: (Q6UKY5 and A0A2K3E708) or (Q6UKY5 and A0A2K3CQF4)

186. enoyl-[acyl-carrier-protein] reductase (NADPH) (n-C14:0) (No1)
   7.1408e-08 prot_Q6UKY5 [cytosol] + 7.1408e-08 prot_A0A2K3E708 [cytosol] + pmet_EAR140y [chloroplast] → Myristoyl-ACP (n-C14:0ACP) [chloroplast] + NADP+ [chloroplast]
   Genes: Q6UKY5 and A0A2K3E708

187. enoyl-[acyl-carrier-protein] reductase (NADPH) (n-C14:0) (No2)
   7.1408e-08 prot_A0A2K3CQF4 [cytosol] + 7.1408e-08 prot_Q6UKY5 [cytosol] + pmet_EAR140y [chloroplast] → Myristoyl-ACP (n-C14:0ACP) [chloroplast] + NADP+ [chloroplast]
   Genes: Q6UKY5 and A0A2K3CQF4

188. 3-hydroxyacyl-[acyl-carrier-protein] dehydratase (n-C14:0) (reversible) (No1)
   H2O [chloroplast] + trans-Tetradec-2-enoyl-[acyl-carrier protein] [chloroplast] + 7.1408e-08 prot_A0A2K3CQF4 [cytosol] + 7.1408e-08 prot_Q6UKY5 [cytosol] → (R)-3-Hydroxytetradecanoyl-[acyl-carrier protein] [chloroplast]
   Genes: Q6UKY5 and A0A2K3CQF4

189. 3-oxoacyl-[acyl-carrier-protein] reductase (n-C14:0) (reversible) (arm)
   (R)-3-Hydroxytetradecanoyl-[acyl-carrier protein] + NADP+ → pmet_3OAR140_REV  (chloroplast)
   Genes: (Q6UKY5 and A0A2K3CQF4) or (Q6UKY5 and Q84X75) or (Q6UKY5 and A8JBX4) or (Q6UKY5 and A8HN44)

190. 3-oxoacyl-[acyl-carrier-protein] reductase (n-C14:0) (reversible) (No1)
   7.1408e-08 prot_A0A2K3CQF4 [cytosol] + 7.1408e-08 prot_Q6UKY5 [cytosol] + pmet_3OAR140_REV [chloroplast] → 3-Oxotetradecanoyl-[acyl-carrier protein] [chloroplast] + H+ [chloroplast] + NADPH [chloroplast]
   Genes: Q6UKY5 and A0A2K3CQF4

191. 3-oxoacyl-[acyl-carrier-protein] reductase (n-C14:0) (reversible) (No2)
   8.0585e-07 prot_Q84X75 [cytosol] + 8.0585e-07 prot_Q6UKY5 [cytosol] + pmet_3OAR140_REV [chloroplast] → 3-Oxotetradecanoyl-[acyl-carrier protein] [chloroplast] + H+ [chloroplast] + NADPH [chloroplast]
   Genes: Q6UKY5 and Q84X75

192. 3-oxoacyl-[acyl-carrier-protein] reductase (n-C14:0) (reversible) (No3)
   7.1408e-08 prot_A8JBX4 [cytosol] + 7.1408e-08 prot_Q6UKY5 [cytosol] + pmet_3OAR140_REV [chloroplast] → 3-Oxotetradecanoyl-[acyl-carrier protein] [chloroplast] + H+ [chloroplast] + NADPH [chloroplast]
   Genes: Q6UKY5 and A8JBX4

193. 3-oxoacyl-[acyl-carrier-protein] reductase (n-C14:0) (reversible) (No4)
   7.1408e-08 prot_A8HN44 [cytosol] + 7.1408e-08 prot_Q6UKY5 [cytosol] + pmet_3OAR140_REV [chloroplast] → 3-Oxotetradecanoyl-[acyl-carrier protein] [chloroplast] + H+ [chloroplast] + NADPH [chloroplast]
   Genes: Q6UKY5 and A8HN44

194. 3-oxoacyl-[acyl-carrier-protein] reductase (n-C14:0) (No2)
   8.0585e-07 prot_Q84X75 [cytosol] + 8.0585e-07 prot_Q6UKY5 [cytosol] + pmet_3OAR140 [chloroplast] → (R)-3-Hydroxytetradecanoyl-[acyl-carrier protein] [chloroplast] + NADP+ [chloroplast]
   Genes: Q6UKY5 and Q84X75

195. 3-oxoacyl-[acyl-carrier-protein] reductase (n-C14:0) (No3)
   7.1408e-08 prot_A8JBX4 [cytosol] + 7.1408e-08 prot_Q6UKY5 [cytosol] + pmet_3OAR140 [chloroplast] → (R)-3-Hydroxytetradecanoyl-[acyl-carrier protein] [chloroplast] + NADP+ [chloroplast]
   Genes: Q6UKY5 and A8JBX4

196. 3-oxoacyl-[acyl-carrier-protein] reductase (n-C14:0) (No4)
   7.1408e-08 prot_A8HN44 [cytosol] + 7.1408e-08 prot_Q6UKY5 [cytosol] + pmet_3OAR140 [chloroplast] → (R)-3-Hydroxytetradecanoyl-[acyl-carrier protein] [chloroplast] + NADP+ [chloroplast]
   Genes: Q6UKY5 and A8HN44

197. 3-oxoacyl-[acyl-carrier-protein] synthase (n-C14:0) (No2)
   0.0034722 prot_A0A2K3CQF4 [cytosol] + 0.0034722 prot_Q6UKY5 [cytosol] + pmet_3OAS140 [chloroplast] → 3-Oxotetradecanoyl-[acyl-carrier protein] [chloroplast] + acyl carrier protein [chloroplast] + CO2 [chloroplast]
   Genes: Q6UKY5 and A0A2K3CQF4

198. 3-oxoacyl-[acyl-carrier-protein] synthase (n-C14:0) (No3)
   0.0034722 prot_A0A2K3DTB8 [cytosol] + 0.0034722 prot_Q6UKY5 [cytosol] + pmet_3OAS140 [chloroplast] → 3-Oxotetradecanoyl-[acyl-carrier protein] [chloroplast] + acyl carrier protein [chloroplast] + CO2 [chloroplast]
   Genes: Q6UKY5 and A0A2K3DTB8

199. 3-oxoacyl-[acyl-carrier-protein] synthase (n-C14:0) (No4)
   0.0034722 prot_A8JCK1 [cytosol] + 0.0034722 prot_Q6UKY5 [cytosol] + pmet_3OAS140 [chloroplast] → 3-Oxotetradecanoyl-[acyl-carrier protein] [chloroplast] + acyl carrier protein [chloroplast] + CO2 [chloroplast]
   Genes: Q6UKY5 and A8JCK1

200. 3-oxoacyl-[acyl-carrier-protein] synthase (n-C14:0) (No5)
   0.0034722 prot_A0A2K3D7U3 [cytosol] + 0.0034722 prot_Q6UKY5 [cytosol] + pmet_3OAS140 [chloroplast] → 3-Oxotetradecanoyl-[acyl-carrier protein] [chloroplast] + acyl carrier protein [chloroplast] + CO2 [chloroplast]
   Genes: Q6UKY5 and A0A2K3D7U3

201. fatty-acyl-ACP hydrolase (n-C12:0) (arm)
   Dodecanoyl-ACP (n-C12:0ACP) + H2O → pmet_FA120ACPHi  (chloroplast)
   Genes: (Q6UKY5 and A8HY17) or (Q6UKY5 and A0A2K3DDP2)

202. fatty-acyl-ACP hydrolase (n-C12:0) (No1)
   7.0681e-08 prot_Q6UKY5 [cytosol] + 7.0681e-08 prot_A8HY17 [cytosol] + pmet_FA120ACPHi [chloroplast] → acyl carrier protein [chloroplast] + Dodecanoate (n-C12:0) [chloroplast] + H+ [chloroplast]
   Genes: Q6UKY5 and A8HY17

203. fatty-acyl-ACP hydrolase (n-C12:0) (No2)
   7.0681e-08 prot_Q6UKY5 [cytosol] + 7.0681e-08 prot_A0A2K3DDP2 [cytosol] + pmet_FA120ACPHi [chloroplast] → acyl carrier protein [chloroplast] + Dodecanoate (n-C12:0) [chloroplast] + H+ [chloroplast]
   Genes: Q6UKY5 and A0A2K3DDP2

Subsystem: Fatty acid biosynthesis